L_lactis_NZ9000 (DriesClose/Validation-PaRMMoSaHN): phosphatidate biosynthesis (yeast)
Organism: an organism or community that the file does not name
18 reactions and 2 genes.

1. sn-Glycerol-3-phosphate:NAD+ 2-oxidoreductase, EC 1.1.1.8
   H+ + NADH + Glycerone-phosphate => NAD + Glycerol-3-phosphate  (cytosol)
   Genes: KDHFCO_05840

2. Acyl-CoA:2-acyl-sn-glycerol-3-phosphate O-acyltransferase, EC 2.3.1.51
   Acyl-CoA + 2-Acyl-sn-glycerol 3-phosphate => H+ + CoA + 1,2-diacyl-sn-glycerol 3-phosphate  (cytosol)
   Genes: KDHFCO_00630

3. 1-tetradecanoyl-sn-glycerol 3-phosphate O-acyltransferase (n-C12:0), EC 2.3.1.51
   H+ + Dodecanoyl-ACP + 1-dodecanoyl-sn-glycerol 3-phosphate => ACP + 1,2-didodecanoyl-sn-glycerol 3-phosphate  (cytosol)
   Genes: KDHFCO_00630

4. 1-tetradecanoyl-sn-glycerol 3-phosphate O-acyltransferase (n-C14:0), EC 2.3.1.51
   H+ + Myristoyl-ACP + 1-tetradecanoyl-sn-glycerol 3-phosphate <=> ACP + 1,2-ditetradecanoyl-sn-glycerol 3-phosphate  (cytosol)
   Genes: KDHFCO_00630

5. 1-tetradec-7-enoyl-sn-glycerol 3-phosphate O-acyltransferase (n-C14:1), EC 2.3.1.51
   Tetradecenoyl-ACP + 1-tetradec-7-enoyl-sn-glycerol 3-phosphate => ACP + 1,2-ditetradec-7-enoyl-sn-glycerol 3-phosphate  (cytosol)
   Genes: KDHFCO_00630

6. 1-hexadecanoyl-sn-glycerol 3-phosphate O-acyltransferase (n-C16:0), EC 2.3.1.51
   Palmitoyl-ACP + 1-hexadecanoyl-sn-glycerol 3-phosphate => ACP + 1,2-dihexadecanoyl-sn-glycerol 3-phosphate  (cytosol)
   Genes: KDHFCO_00630

7. 1-hexadec-7-enoyl-sn-glycerol 3-phosphate O-acyltransferase (n-C16:1), EC 2.3.1.51
   Hexadecenoyl-ACP + 1-hexadec-9-enoyl-sn-glycerol 3-phosphate => ACP + 1,2-dihexadec-9-enoyl-sn-glycerol 3-phosphate  (cytosol)
   Genes: KDHFCO_00630

8. 1-octadecanoyl-sn-glycerol 3-phosphate O-acyltransferase (n-C18:0), EC 2.3.1.51
   H+ + Octadecanoyl-ACP + 1-octadecanoyl-sn-glycerol 3-phosphate => ACP + 1,2-dioctadecanoyl-sn-glycerol 3-phosphate  (cytosol)
   Genes: KDHFCO_00630

9. 1-octadec-7-enoyl-sn-glycerol 3-phosphate O-acyltransferase (n-C18:1), EC 2.3.1.51
   Octadecenoyl-ACP + 1-octadec-11-enoyl-sn-glycerol 3-phosphate => ACP + 1,2-dioctadec-11-enoyl-sn-glycerol 3-phosphate  (cytosol)
   Genes: KDHFCO_00630

10. palmitoyl-1-acylglycerol-3-phosphate O-acyltransferase, EC 2.3.1.51
   Palmitoyl-CoA + 1-hexadecanoyl-sn-glycerol 3-phosphate => CoA + 1,2-dihexadecanoyl-sn-glycerol 3-phosphate  (cytosol)
   Genes: KDHFCO_00630

11. myristoyl-1-acylglycerol-3-phosphate O-acyltransferase, EC 2.3.1.51
   H+ + Myristoyl-CoA + 1-tetradecanoyl-sn-glycerol 3-phosphate => CoA + 1,2-ditetradecanoyl-sn-glycerol 3-phosphate  (cytosol)
   Genes: KDHFCO_00630

12. stearoyl-1-acylglycerol-3-phosphate O-acyltransferase, EC 2.3.1.51
   H+ + strcoa + 1-octadecanoyl-sn-glycerol 3-phosphate => CoA + 1,2-dioctadecanoyl-sn-glycerol 3-phosphate  (cytosol)
   Genes: KDHFCO_00630

13. isoheptadecanoyl-1-acylglycerol-3-phosphate O-acyltransferase, EC 2.3.1.51
   fa11coa + 1-isoheptadecanoyl-sn-glycerol 3-phosphate => H+ + CoA + 1,2-diisoheptadecanoyl-sn-glycerol 3-phosphate  (cytosol)
   Genes: KDHFCO_00630

14. anteisoheptadecanoyl-1-acylglycerol-3-phosphate O-acyltransferase, EC 2.3.1.51
   fa12coa + 1-anteisoheptadecanoyl-sn-glycerol 3-phosphate => H+ + CoA + 1,2-dianteisoheptadecanoyl-sn-glycerol 3-phosphate  (cytosol)
   Genes: KDHFCO_00630

15. isotetradecanoyl-1-acylglycerol-3-phosphate O-acyltransferase, EC 2.3.1.51
   fa1coa + 1-isotetradecanoyl-sn-glycerol 3-phosphate => H+ + CoA + 1,2-diisotetradecanoyl-sn-glycerol 3-phosphate  (cytosol)
   Genes: KDHFCO_00630

16. isopentadecanoyl-1-acylglycerol-3-phosphate O-acyltransferase, EC 2.3.1.51
   fa3coa + 1-isopentadecanoyl-sn-glycerol 3-phosphate => H+ + CoA + 1,2-diisopentadecanoyl-sn-glycerol 3-phosphate  (cytosol)
   Genes: KDHFCO_00630

17. anteisopentadecanoyl-1-acylglycerol-3-phosphate O-acyltransferase, EC 2.3.1.51
   fa4coa + 1-anteisopentadecanoyl-sn-glycerol 3-phosphate => H+ + CoA + 1,2-dianteisopentadecanoyl-sn-glycerol 3-phosphate  (cytosol)
   Genes: KDHFCO_00630

18. isohexadecanoyl-1-acylglycerol-3-phosphate O-acyltransferase, EC 2.3.1.51
   fa6coa + 1-isohexadecanoyl-sn-glycerol 3-phosphate => H+ + CoA + 1,2-diisohexadecanoyl-sn-glycerol 3-phosphate  (cytosol)
   Genes: KDHFCO_00630